Pathway: Flagellar assembly - Bradyrhizobium sp. NDS-1
KEGG pathway bran02040
Organism: Bradyrhizobium sp. NDS-1 (Prokaryotes > Bacteria > Alphaproteobacteria > Bradyrhizobium)
Genes are placed on KEGG's reference pathway by orthology. The organism may not use every step.
Only part of this genome's gene assignments is listed here.
Class: Cellular Processes > Cell motility

Genes:
* flgB (RX330_13895): flagellar basal-body rod protein FlgB [K02387]
* flgB (RX330_30740): flagellar basal-body rod protein FlgB [K02387]
* flgC (RX330_13900): flagellar basal-body rod protein FlgC [K02388]
* flgC (RX330_30735): flagellar basal-body rod protein FlgC [K02388]
* flgG (RX330_13850): flagellar basal-body rod protein FlgG [K02392]
* flgG (RX330_30725): flagellar basal-body rod protein FlgG [K02392]
* flgH (RX330_13840): flagellar L-ring protein FlgH [K02393]
* flgH (RX330_30705): flagellar L-ring protein FlgH [K02393]
* flgK (RX330_07975): flagellar hook-associated protein 1 [K02396]
* flgK (RX330_13735): flagellar hook-associated protein 1 [K02396]
* flgK (RX330_30645): flagellar hook-associated protein 1 [K02396]
* flhA (RX330_29715): flagellar biosynthesis protein FlhA [K02400]
* flhA (RX330_30615): flagellar biosynthesis protein FlhA [K02400]
* flhB (RX330_13920): flagellar biosynthesis protein FlhB [K02401]
* flhB (RX330_30745): flagellar biosynthesis protein FlhB [K02401]
* RX330_30685: flagellin [K02406]
* fliD (RX330_07940): flagellar hook-associated protein 2 [K02407]
* fliF (RX330_30680): flagellar M-ring protein FliF [K02409]
* fliF (RX330_30925): flagellar M-ring protein FliF [K02409]
* fliI (RX330_29750): flagellum-specific ATP synthase [K02412; EC 7.4.2.8]
* fliI (RX330_30785): flagellum-specific ATP synthase [K02412; EC 7.4.2.8]
* RX330_30910: flagellar hook-length control protein FliK [K02414]
* fliP (RX330_13885): flagellar biosynthesis protein FliP [K02419]
* fliP (RX330_30695): flagellar biosynthesis protein FliP [K02419]
* fliQ (RX330_13910): flagellar biosynthesis protein FliQ [K02420]
* fliQ (RX330_30620): flagellar biosynthesis protein FliQ [K02420]
* rpoD (RX330_06355): RNA polymerase primary sigma factor [K03086]
* rpoN (RX330_00545): RNA polymerase sigma-54 factor [K03092]
* RX330_30665: chemotaxis protein [K10564]
